Stilbenoid, diarylheptanoid and gingerol biosynthesis in Myxococcus xanthus (strain DK 1622)
Subsystem of Path2Models BMID000000140860, a genome-scale metabolic model of Myxococcus xanthus (strain DK 1622). It holds 1 reaction and 1 gene.
The model assigns no subsystems; reactions are grouped by the KEGG pathway of their KEGG reaction, so a group may be only a fragment of its pathway. Arrows are two-way because the pipeline did not curate directions.

- piceatannol <=> trans-resveratrol in the intracellular. R04257 (EC 1.14.-.-), encoded by MXAN_RS20045 [MXAN_4127].